Integrated stress response (ISR) signaling pathway - Rickettsia rickettsii Hino
KEGG pathway rrn04156
Organism: Rickettsia rickettsii Hino (Prokaryotes > Bacteria > Alphaproteobacteria > Rickettsia)
The steps and any description are KEGG's general ones. This genome's genes are matched to them by orthology.
Class: Cellular Processes > Cell growth and death

[Genes]
- dnaK (RPJ_01315): molecular chaperone DnaK [K04043]
- groEL (RPJ_05325): chaperonin GroEL [K04077; EC 5.6.1.7]
- RPJ_07155: heat shock protein 90 [K04079]
